CC (cumbof/muODE): staphylopine biosynthesis
Organism: an organism or community that the file does not name
5 reactions and 4 genes.

1. glutamine racemase (rxn00417_c0), EC 5.1.1.10, 5.1.1.1
   L-Glutamine ⇌ D-Glutamine  (cytosol)
   Genes: CP102277_1_1368 or CP102277_1_2793 or CP102277_1_2870 or CP102277_1_321

2. serine racemase (rxn00425_c0), EC 5.1.1.10, 5.1.1.1
   L-Serine ⇌ D-Serine  (cytosol)
   Genes: CP102277_1_1368 or CP102277_1_2793 or CP102277_1_2870 or CP102277_1_321

3. ornithine racemase (rxn00472_c0), EC 5.1.1.10, 5.1.1.1
   Ornithine ⇌ D-Ornithine  (cytosol)
   Genes: CP102277_1_1368 or CP102277_1_2793 or CP102277_1_2870 or CP102277_1_321

4. 2-Amino-3-mercaptopropionic acid racemase (rxn00652_c0), EC 5.1.1.10, 5.1.1.1
   L-Cysteine ⇌ D-Cysteine  (cytosol)
   Genes: CP102277_1_1368 or CP102277_1_2793 or CP102277_1_2870 or CP102277_1_321

5. amino-acid racemase (rxn05955_c0), EC 5.1.1.10, 5.1.1.1
   L-Amino acid ⇌ D-Amino acid  (cytosol)
   Genes: CP102277_1_1368 or CP102277_1_2793 or CP102277_1_2870 or CP102277_1_321